Pentose phosphate pathway in Rickettsia canadensis str. McKiel
Subsystem of KBase model GCF_000014345.1, a genome-scale metabolic model of Rickettsia canadensis str. McKiel. It holds 9 reactions.
The model file names no subsystems; reactions are grouped by the subsystem or pathway that their identifiers have in BiGG, VMH, KEGG or MetaCyc, so a group may be only a fragment of its pathway.

- D-fructose-6-phosphate + D-Erythrose4-phosphate => Glyceraldehyde3-phosphate + Sedoheptulose7-phosphate in the cytosol. sedoheptulose-7-phosphate:D-glyceraldehyde-3-phosphate glyceronetransferase (EC 2.2.1.2), no gene assigned. KEGG R08575.
- Glyceraldehyde3-phosphate + Sedoheptulose7-phosphate => ribose-5-phosphate + D-Xylulose5-phosphate in the cytosol. Sedoheptulose-7-phosphate:D-glyceraldehyde-3-phosphate glycolaldehyde transferase (EC 2.2.1.1), no gene assigned. KEGG R01641.
- ribose-5-phosphate => D-Ribulose5-phosphate in the cytosol. D-ribose-5-phosphate aldose-ketose-isomerase (EC 5.3.1.6), no gene assigned. KEGG R01056.
- ATP + ribose-5-phosphate => AMP + H+ + PRPP in the cytosol. ATP:D-ribose-5-phosphate diphosphotransferase (EC 2.7.6.1), no gene assigned. KEGG R01049.
- Phosphate + D-Xylulose5-phosphate => H2O + Glyceraldehyde3-phosphate + Acetylphosphate in the cytosol. D-Xylulose 5-phosphate D-glyceraldehyde-3-phosphate-lyase (adding phosphate; acetyl-phosphate-forming) (EC 4.1.2.22, 4.1.2.9), no gene assigned. KEGG R01621.
- D-arabino-6-Phospho-hex-3-ulose => Formaldehyde + D-Ribulose5-phosphate in the cytosol. D-arabino-hex-3-ulose-6-phosphate formaldehyde-lyase (D-ribulose-5-phosphate-forming) (EC 4.1.2.43), no gene assigned. KEGG R05338.
- H2O + 6-phospho-D-glucono-1-5-lactone => H+ + 6-Phospho-D-gluconate in the cytosol. 6-Phospho-D-glucono-1,5-lactone lactonohydrolase (EC 3.1.1.31), no gene assigned. KEGG R02035.
- 6-Phospho-D-gluconate => H2O + 2-Keto-3-deoxy-6-phosphogluconate in the cytosol. 6-Phospho-D-gluconate hydro-lyase(2-dehydro-3-deoxy-6-phospho-D-gluconate-forming) (EC 4.2.1.12), no gene assigned. KEGG R02036.
- 2-Keto-3-deoxy-6-phosphogluconate => Pyruvate + Glyceraldehyde3-phosphate in the cytosol. 2-dehydro-3-deoxy-D-gluconate-6-phosphate D-glyceraldehyde-3-phosphate-lyase (EC 4.1.2.-, 4.1.2.14), no gene assigned. KEGG R05605.